One subsystem of 469618.10 (emmamglass/Bacterial_Pathogens_GENRE_Database), a genome-scale metabolic model of Fusobacterium varium ATCC 27725: 11 reactions and 15 genes.
The model file names no subsystems; reactions are grouped by the subsystem or pathway that their identifiers have in BiGG, VMH, KEGG or MetaCyc, so a group may be only a fragment of its pathway.
The model names genes by KEGG entries, such as rter:IDM49_00360. These are probably homologs, not this organism's own genes.

1. 5-amino-6-(5-phosphoribitylamino)uracil phosphatase, EC 3.1.3.-, 3.1.3.104
   5-Amino-6--5-phosphoribitylaminouracil + H2O => 4--1-D-Ribitylamino-5-aminouracil + Phosphate  (cytosol)
   Genes: rter:IDM49_00360 or fpei:C4N17_02790 or bco:Bcell_4192 or vig:BKP57_17365 or fpd:CTM68_09610 or bcoh:BC6307_04420 or erm:EYR00_04730

2. 5-amino-6-(D-ribitylamino)uracil butanedionetransferase, EC 2.5.1.78
   3-4-dihydroxy-2-butanone4-phosphate + 4--1-D-Ribitylamino-5-aminouracil => 2 H2O + Phosphate + H+ + 6-7-Dimethyl-8--1-D-ribityllumazine  (cytosol)
   Genes: ful:C4N20_08620

3. 6,7-Dimethyl-8-(1-D-ribityl)lumazine:6,7-dimethyl-8-(1-D-ribityl), EC 2.5.1.9
   2 6-7-Dimethyl-8--1-D-ribityllumazine + H+ => Riboflavin + 4--1-D-Ribitylamino-5-aminouracil  (cytosol)
   Genes: fva:FV113G1_30510

4. ATP:riboflavin 5'-phosphotransferase, EC 2.7.1.26
   ATP + Riboflavin <=> ADP + FMN  (cytosol)
   Genes: ful:C4N20_13195 or sbr:SY1_23010 or leq:BCB68_08920

5. ATP:FMN adenylyltransferase, EC 2.7.7.2
   ATP + FMN => FAD + PPi  (cytosol)
   Genes: ful:C4N20_13195 or sbr:SY1_23010 or leq:BCB68_08920

6. Fmn Hydrolase, EC 3.1.3.-, 3.1.3.102, 3.1.3.2
   H2O + FMN => Phosphate + H+ + Riboflavin  (cytosol)
   Genes: erm:EYR00_04730

7. 5-Amino-6-(5-Phosphoribitylamino)Uracil:Nadp+ 1'-Oxidoreductase, EC 1.1.1.193
   NADP + 5-Amino-6--5-phosphoribitylaminouracil <=> NADPH + H+ + 5-Amino-6--5-phosphoribosylaminouracil  (cytosol)
   Genes: fva:FV113G1_30520

8. 3,4-Dihydroxy-2-butanone 4-phosphate synthase, EC 4.1.99.12
   D-Ribulose5-phosphate => Formate + H+ + 3-4-dihydroxy-2-butanone4-phosphate  (cytosol)
   Genes: ful:C4N20_08635

9. GTP 7,8-8,9-dihydrolase (diphosphate-forming), EC 3.5.4.25
   3 H2O + GTP => PPi + Formate + 3 H+ + 2,5-Diamino-6-(5'-phosphoribosylamino)-4-pyrimidineone  (cytosol)
   Genes: ful:C4N20_08635

10. 2,5-Diamino-6-hydroxy-4-(5-phosphoribosylamino)-pyrimidine 2-aminohydrolase, EC 3.5.4.26
   2,5-Diamino-6-(5'-phosphoribosylamino)-4-pyrimidineone + H2O + H+ => 5-Amino-6--5-phosphoribosylaminouracil + NH3  (cytosol)
   Genes: fva:FV113G1_30520

11. R09083, EC 1.13.11.79, 1.14.99.40
   O2 + FMNH2 => Dimethylbenzimidazole + H2O + D-Erythrose4-phosphate  (cytosol)
   Genes: dwd:DSCW_09240

Subsystem: Riboflavin metabolism